2015_07_07_model (marichards/methanococcus): genome-scale metabolic model of an organism or community that the file does not name
File 2015_07_07_model.mat in the GitHub repository marichards/methanococcus.
M_maripaludis_probanno.xml

The model has 666 reactions, 691 metabolites and 505 genes. Metabolites by compartment: cytosol 646, extracellular space 45.
The model file names no subsystems; reactions are grouped by the subsystem or pathway that their identifiers have in BiGG, VMH, KEGG or MetaCyc, so a group may be only a fragment of its pathway.

Subsystems (reactions, genes):
- Reactions with no subsystem: 168, 128
- Exchange and demand reactions: 50, 0
- Transport: 48, 96
- Porphyrin and chlorophyll metabolism: 36, 29
- Purine metabolism: 30, 25
- Pyrimidine metabolism: 28, 22
- Methane metabolism: 20, 32
- Phenylalanine, tyrosine and tryptophan biosynthesis: 19, 17
- Glycine, serine and threonine metabolism: 17, 14
- Cysteine and methionine metabolism: 16, 14
- Glycolysis / Gluconeogenesis: 16, 16
- Valine, leucine and isoleucine biosynthesis: 15, 10
- Pantothenate and CoA biosynthesis: 11, 9
- Arginine and proline metabolism: 11, 8
- Ubiquinone and other terpenoid-quinone biosynthesis: 11, 7
- Alanine, aspartate and glutamate metabolism: 10, 14
- Histidine metabolism: 10, 12
- Fructose and mannose metabolism: 10, 3
- Riboflavin metabolism: 9, 4
- Terpenoid backbone biosynthesis: 9, 4
- Folate biosynthesis: 8, 4
- Nicotinate and nicotinamide metabolism: 7, 5
- Amino sugar and nucleotide sugar metabolism: 6, 5
- Thiamine metabolism: 6, 4
- Lysine biosynthesis: 6, 5
- Pentose phosphate pathway: 5, 6
- Glutathione metabolism: 5, 5
- Pyruvate metabolism: 5, 11
- Citrate cycle (TCA cycle): 4, 7
- Propanoate metabolism: 4, 1
- Biotin metabolism: 4, 4
- Valine, leucine and isoleucine degradation: 3, 1
- Peptidoglycan biosynthesis: 3, 3
- Vitamin B6 metabolism: 3, 3
- Glyoxylate and dicarboxylate metabolism: 3, 2
- One carbon pool by folate: 3, 1
- superpathway of chorismate metabolism: 2, 1
- Nitrogen metabolism: 2, 8
- long-chain fatty acid activation: 2, 1
- Pentose and glucuronate interconversions: 2, 2
- Fatty acid biosynthesis: 2, 2
- Phenylalanine metabolism: 2, 4
- Streptomycin biosynthesis: 2, 2
- Lipopolysaccharide biosynthesis: 2, 4
- beta-Alanine metabolism: 2, 1
- Benzoate degradation: 1, 2
- Lysine degradation: 1, 1
- Selenocompound metabolism: 1, 1
- D-Alanine metabolism: 1, 1
- Glycerolipid metabolism: 1, 1
- Butanoate metabolism: 1, 1
- Carbon fixation in photosynthetic organisms: 1, 2
- superpathway of purine nucleotides de novo biosynthesis II: 1, 1
- Synthesis and degradation of ketone bodies: 1, 1
- Galactose metabolism: 1, 1
- Polyketide sugar unit biosynthesis: 1, 1
- enterobacterial common antigen biosynthesis: 1, 1
- rubber biosynthesis: 1, 1
- Carbon fixation pathways in prokaryotes: 1, 2
- (aminomethyl)phosphonate degradation: 1, 1
- Sulfur metabolism: 1, 1
- heptadecane biosynthesis: 1, 0
- L-lysine biosynthesis I: 1, 1
- L-isoleucine degradation I: 1, 1
- superpathway of (Kdo)2-lipid A biosynthesis: 1, 1
- Taurine and hypotaurine metabolism: 1, 0
- ophiobolin F biosynthesis: 1, 1
- Fatty Acid Degradation: 1, 1
- Exchange: 1, 0
- glycolysis V (Pyrococcus): 1, 1
- Biosynthesis of unsaturated fatty acids: 1, 1
- superpathway of branched chain amino acid biosynthesis: 1, 1
- Transport, extracellular: 1, 9
- Tyrosine metabolism: 1, 1

Biomass reaction GramNegativeBiomass auto biomass: 0.246697 L-Arginine + 0.00309647 CoA + 0.127801 L-Methionine + 35.5403 H2O + 0.427934 L-Alanine + 0.211073 L-Threonine + 0.00309647 NADP + 0.00309647 Mg + 0.00309647 NAD + 0.00309647 Riboflavin + 40.1102 ATP + 0.200831 L-Aspartate + 0.50987 Glycine + 0.285438 L-Lysine + 0.179456 L-Serine + 0.00309647 Siroheme + 0.00309647 Fe2 + 0.0841036 CTP + 0.135407 GTP + 0.00309647 Putrescine + 0.00309647 Spermidine + 0.219088 L-Glutamate + 0.219088 L-Glutamine + 0.0214393 dATP + 0.0761465 L-Cysteine + 0.0214393 TTP + 0.375389 L-Leucine + 0.00309647 K + 0.00309647 S-Adenosyl-L-methionine + Protein_biosynthesis + 0.0908319 UTP + 0.120677 L-Tyrosine + DNA_replication + 0.00309647 Co2 + 0.200831 L-Asparagine + 0.0030965 H4MPT + 0.0030965 CoM + 0.00309647 FAD + 0.0472019 L-Tryptophan + 0.0106076 dCTP + 0.00309647 Pyridoxal_phosphate + 0.184355 L-Proline + 0.00309647 TPP + 0.0030965 HTP + 0.0030965 Methanofuran + RNA_transcription + 0.0030965 Coenzyme_F420 + 0.241799 L-Isoleucine + 0.154519 L-Phenylalanine + 0.0106076 dGTP + 0.0792636 L-Histidine + 0.00309647 Cl- + 0.352233 L-Valine + 0.00309647 2-Demethylmenaquinone_8 + 0.00309647 fe3 + 0.00309647 GSH + 0.00309647 Ca2 + 0.00309647 5-Methyltetrahydrofolate + 0.00309647 Tetrahydrofolate + 0.00309647 Calomide + 0.00309647 ACP + 0.00309647 10-Formyltetrahydrofolate + 0.0030965 Factor_430 + 0.0030965 Coenzyme_F420-3 + 0.0030965 Molybdenum => 40 H + 39.9969 Phosphate + 40 ADP + 0.484612 PPi + 0.00309647 Dimethylbenzimidazole + 0.00309647 apo-ACP + Biomass + 0.00309647 Cobinamide